One subsystem of GCF_964249425.1 (pascalaldo/bigg_models_data), a genome-scale metabolic model of an organism or community that the file does not name: 6 reactions and 5 genes.
The model file names no subsystems; reactions are grouped by the subsystem or pathway that their identifiers have in BiGG, VMH, KEGG or MetaCyc, so a group may be only a fragment of its pathway.

reaction | equation | compartment | EC | gene rule | PMID
Folate reductase | Folate + Nicotinamide adenine dinucleotide phosphate - reduced + H+ -> 7,8-Dihydrofolate + Nicotinamide adenine dinucleotide phosphate | cytosol | 1.5.1.3 | CLOINNGCF_964249425_06870 | -
Formate-tetrahydrofolate ligase | ATP + Formate + 5,6,7,8-Tetrahydrofolate -> 10-Formyltetrahydrofolate + ADP + Phosphate | cytosol | 6.3.4.3 | CLOINNGCF_964249425_12530 or CLOINNGCF_964249425_15515 | -
Methenyltetrahydrofolate cyclohydrolase | H2O + 5,10-Methenyltetrahydrofolate <-> 10-Formyltetrahydrofolate + H+ | cytosol | 1.5.1.15, 3.5.4.9 | CLOINNGCF_964249425_12530 or CLOINNGCF_964249425_15515 | -
Glycolaldehyde dehydrogenase | Glycolaldehyde + H2O + Nicotinamide adenine dinucleotide -> Glycolate + 2 H+ + Nicotinamide adenine dinucleotide - reduced | cytosol | 1.2.1.21 | CLOINNGCF_964249425_13740 | -
Methylenetetrahydrofolate dehydrogenase (NADP) | 5,10-Methylenetetrahydrofolate + Nicotinamide adenine dinucleotide phosphate <-> 5,10-Methenyltetrahydrofolate + Nicotinamide adenine dinucleotide phosphate - reduced | cytosol | 1.5.1.5 | CLOINNGCF_964249425_12530 | -
5 10 methylenetetrahydrofolatereductase  NADPH | 2 H+ + 5,10-Methylenetetrahydrofolate + Nicotinamide adenine dinucleotide phosphate - reduced -> 5-Methyltetrahydrofolate + Nicotinamide adenine dinucleotide phosphate | cytosol | 1.5.1.20 | CLOINNGCF_964249425_16695 | -

Subsystem: Folate Metabolism